Agrobacterium tumefaciens str. C58 SEED model (ModelSEED/ProjectNotebooks): Coenzyme A Biosynthesis
Organism: Agrobacterium fabrum str. C58
10 reactions and 8 genes.

- H2O + 3-Methyl-2-oxobutanoate + 5-10-Methylenetetrahydrofolate <-> Tetrahydrofolate + 2-Dehydropantoate in the cytosol. 5,10-Methylenetetrahydrofolate:3-methyl-2-oxobutanoate (EC 2.1.2.11), encoded by peg.3878.
- NADP + Pantoate <-> NADPH + H+ + 2-Dehydropantoate in the cytosol. (R)-Pantoate:NADP+ 2-oxidoreductase (EC 1.1.1.169), encoded by peg.375.
- L-Aspartate + H+ -> CO2 + beta-Alanine in the cytosol. L-Aspartate 1-carboxy-lyase (EC 4.1.1.11), encoded by peg.4295.
- ATP + beta-Alanine + Pantoate -> PPi + AMP + PAN in the cytosol. (R)-Pantoate:beta-alanine ligase (AMP-forming) (EC 6.3.2.1), encoded by peg.3877.
- ATP + PAN <-> ADP + 4-phosphopantothenate in the cytosol. ATP:pantothenate 4'-phosphotransferase (EC 2.7.1.33), encoded by peg.647.
- CTP + L-Cysteine + 4-phosphopantothenate -> PPi + CMP + (R)-4'-Phosphopantothenoyl-L-cysteine in the cytosol. phosphopantothenate-cysteine ligase (EC 6.3.2.5), encoded by peg.768.
- H+ + (R)-4'-Phosphopantothenoyl-L-cysteine -> CO2 + Phosphopantetheine in the cytosol. N-[(R)-4'-Phosphopantothenoyl]-L-cysteine carboxy-lyase (EC 4.1.1.36), encoded by peg.768.
- ATP + Phosphopantetheine <-> PPi + Dephospho-CoA in the cytosol. ATP:pantetheine-4'-phosphate adenylyltransferase (EC 2.7.7.3), encoded by peg.2728.
- ATP + Dephospho-CoA -> ADP + CoA in the cytosol. ATP:dephospho-CoA 3'-phosphotransferase (EC 2.7.1.24), encoded by peg.604.
- ATP + L-Cysteine + 4-phosphopantothenate -> PPi + AMP + (R)-4'-Phosphopantothenoyl-L-cysteine in the cytosol. (R)-4'-Phosphopantothenate:L-cysteine ligase (EC 6.3.2.5), encoded by peg.768.